Pathway: Microbial metabolism in diverse environments - Legionella lansingensis (part 1 of 2)
KEGG pathway llg01120
Organism: Legionella lansingensis (Prokaryotes > Bacteria > other Gammaproteobacteria > Legionella)
Genes are placed on KEGG's reference pathway by orthology. The organism may not use every step.
Class: Pathway map

Methylcitrate cycle (module M00982, complete in this genome):
Step 1: Oxaloacetate + Propanoyl-CoA <=> 2-Methylcitrate. 2-Methylcitrate + CoA <=> Propanoyl-CoA + Oxaloacetate + H2O (R00931, EC 2.3.3.5). Catalysed by 2-methylcitrate synthase: prpC (44548918_01498).
Step 2: 2-Methylcitrate <=> 2-Methyl-trans-aconitate. Reaction R11263. No gene is listed for this step.
Step 3: 2-Methyl-trans-aconitate <=> (Z)-But-2-ene-1,2,3-tricarboxylate. Reaction R11264. No gene is listed for this step.
  Alternative to steps 2-3: 2-Methylcitrate <=> (Z)-But-2-ene-1,2,3-tricarboxylate. 2-Methylcitrate <=> (Z)-But-2-ene-1,2,3-tricarboxylate + H2O (R04424, EC 4.2.1.79). Catalysed by 2-methylcitrate dehydratase: prpD (44548918_01497).
Step 4: (Z)-But-2-ene-1,2,3-tricarboxylate <=> (2S,3R)-3-Hydroxybutane-1,2,3-tricarboxylate. (2S,3R)-3-Hydroxybutane-1,2,3-tricarboxylate <=> (Z)-But-2-ene-1,2,3-tricarboxylate + H2O (R04425, EC 4.2.1.99). Catalysed by aconitate hydratase A / 2-methylisocitrate dehydratase: acnA (44548918_01300).
Step 5: (2S,3R)-3-Hydroxybutane-1,2,3-tricarboxylate <=> Succinate. (2S,3R)-3-Hydroxybutane-1,2,3-tricarboxylate <=> Pyruvate + Succinate (R00409, EC 4.1.3.30). Catalysed by methylisocitrate lyase: prpB (44548918_01499).
Step 6: Succinate <=> Fumarate. Quinone + Succinate <=> Hydroquinone + Fumarate (R02164, EC 1.3.5.1). Catalysed by succinate dehydrogenase flavoprotein subunit: sdhA (44548918_02448); succinate dehydrogenase iron-sulfur subunit: sdhB (44548918_02447); succinate dehydrogenase cytochrome b subunit: sdhC (44548918_02450); succinate dehydrogenase membrane anchor subunit: sdhD (44548918_02449).
Step 7: Fumarate <=> (S)-Malate. (S)-Malate <=> Fumarate + H2O (R01082, EC 4.2.1.2). Catalysed by fumarate hydratase subunit alpha: ttdA (44548918_02116); fumarate hydratase subunit beta: fumB (44548918_02117); fumarate hydratase, class II: fumC (44548918_02666).
Step 8: (S)-Malate <=> Oxaloacetate. (S)-Malate + NAD+ <=> Oxaloacetate + NADH + H+ (R00342, EC 1.1.1.37). Catalysed by malate dehydrogenase: mdh_1 (44548918_00426).

Entner-Doudoroff pathway, glucose-6P => glyceraldehyde-3P + pyruvate (module M00008, complete in this genome):
Step 1: beta-D-Glucose 6-phosphate <=> D-Glucono-1,5-lactone 6-phosphate. beta-D-Glucose 6-phosphate + NADP+ <=> D-Glucono-1,5-lactone 6-phosphate + NADPH + H+ (R02736, EC 1.1.1.363, 1.1.1.49). Catalysed by glucose-6-phosphate 1-dehydrogenase: zwf (44548918_01393).
Step 2: D-Glucono-1,5-lactone 6-phosphate <=> 6-Phospho-D-gluconate. D-Glucono-1,5-lactone 6-phosphate + H2O <=> 6-Phospho-D-gluconate (R02035, EC 3.1.1.31). Catalysed by 6-phosphogluconolactonase: pgl (44548918_01394).
Step 3: 6-Phospho-D-gluconate <=> 2-Dehydro-3-deoxy-6-phospho-D-gluconate. 6-Phospho-D-gluconate <=> 2-Dehydro-3-deoxy-6-phospho-D-gluconate + H2O (R02036, EC 4.2.1.12). Catalysed by phosphogluconate dehydratase: ilvD (44548918_01395).
Step 4: 2-Dehydro-3-deoxy-6-phospho-D-gluconate <=> D-Glyceraldehyde 3-phosphate + Pyruvate (R05605, EC 4.1.2.14). Catalysed by 2-dehydro-3-deoxyphosphogluconate aldolase / (4S)-4-hydroxy-2-oxoglutarate aldolase: eda_1 (44548918_00844), eda_2 (44548918_01397).

Phosphate acetyltransferase-acetate kinase pathway, acetyl-CoA => acetate (module M00579, complete in this genome):
Step 1: Acetyl-CoA <=> Acetyl phosphate. Acetyl-CoA + Orthophosphate <=> CoA + Acetyl phosphate (R00230, EC 2.3.1.8). Catalysed by phosphate acetyltransferase: pta_1 (44548918_01082); phosphate acetyltransferase: pta_2 (44548918_01506).
Step 2: Acetyl phosphate <=> Acetate. ATP + Acetate <=> ADP + Acetyl phosphate (R00315, EC 2.7.2.1). Catalysed by acetate kinase: ackA_1 (44548918_01083), ackA_2 (44548918_01507).

Reductive citrate cycle (Arnon-Buchanan cycle) (module M00173, partly present):
Step 1: Acetyl-CoA <=> Pyruvate. 2 Reduced ferredoxin + Acetyl-CoA + CO2 + 2 H+ <=> 2 Oxidized ferredoxin + Pyruvate + CoA (R01196, EC 1.2.7.11). Catalysed by 2-oxoglutarate/2-oxoacid ferredoxin oxidoreductase subunit alpha: porA (44548918_00852); 2-oxoglutarate/2-oxoacid ferredoxin oxidoreductase subunit beta: 44548918_00853.
Step 2: Pyruvate <=> Phosphoenolpyruvate. ATP + Pyruvate + H2O <=> AMP + Phosphoenolpyruvate + Orthophosphate (R00199, EC 2.7.9.2). Catalysed by pyruvate, water dikinase: ppsA (44548918_01714).
Step 3: Phosphoenolpyruvate <=> Oxaloacetate. Reaction R00345. No gene is listed for this step.
  Alternative to steps 2-3: Pyruvate <=> Oxaloacetate. ATP + Pyruvate + HCO3- <=> ADP + Orthophosphate + Oxaloacetate (R00344, EC 6.4.1.1). Catalysed by pyruvate carboxylase subunit A: accC_2 (44548918_02476); pyruvate carboxylase subunit B: cfiA (44548918_00443).
Step 4: Oxaloacetate <=> (S)-Malate. Reaction R00342 (mdh_1), as in step 8 of module M00982.
Step 5: (S)-Malate <=> Fumarate. Reaction R01082 (ttdA, fumB, fumC), as in step 7 of module M00982.
Step 6: Fumarate <=> Succinate. Reaction R02164 (sdhA, sdhB, sdhC, sdhD), as in step 6 of module M00982.
Step 7: Succinate <=> Succinyl-CoA. ATP + Succinate + CoA <=> ADP + Orthophosphate + Succinyl-CoA (R00405, EC 6.2.1.5). Catalysed by succinyl-CoA synthetase alpha subunit: sucD (44548918_02443); succinyl-CoA synthetase beta subunit: sucC (44548918_02444).
Step 8: Succinyl-CoA <=> 2-Oxoglutarate. 2 Reduced ferredoxin + Succinyl-CoA + CO2 + 2 H+ <=> 2 Oxidized ferredoxin + 2-Oxoglutarate + CoA (R01197, EC 1.2.7.11, 1.2.7.3). Catalysed by 2-oxoglutarate/2-oxoacid ferredoxin oxidoreductase subunit alpha: porA; 2-oxoglutarate/2-oxoacid ferredoxin oxidoreductase subunit beta: 44548918_00853.
Step 9: 2-Oxoglutarate <=> Isocitrate. Isocitrate + NADP+ <=> 2-Oxoglutarate + CO2 + NADPH + H+ (R00267, EC 1.1.1.42). Catalysed by isocitrate dehydrogenase: icd (44548918_01704).
Step 10: Isocitrate <=> cis-Aconitate. Isocitrate <=> cis-Aconitate + H2O (R01900, EC 4.2.1.3). Catalysed by aconitate hydratase A / 2-methylisocitrate dehydratase: acnA.
Step 11: cis-Aconitate <=> Citrate. Citrate <=> cis-Aconitate + H2O (R01325, EC 4.2.1.3). Catalysed by aconitate hydratase A / 2-methylisocitrate dehydratase: acnA.
Step 12: Citrate <=> (3S)-Citryl-CoA. Reaction R01322. No gene is listed for this step.
Step 13: (3S)-Citryl-CoA <=> Oxaloacetate + Acetyl-CoA. Reaction R00354. No gene is listed for this step.

Pentose phosphate pathway (Pentose phosphate cycle) (module M00004, partly present):
Step 1: beta-D-Glucose 6-phosphate <=> D-Glucono-1,5-lactone 6-phosphate. Reaction R02736 (zwf), as in step 1 of module M00008. Alternatively: beta-D-Glucose 6-phosphate + NAD+ <=> D-Glucono-1,5-lactone 6-phosphate + NADH + H+ (R10907, EC 1.1.1.363). Catalysed by glucose-6-phosphate 1-dehydrogenase: zwf.
Step 2: D-Glucono-1,5-lactone 6-phosphate <=> 6-Phospho-D-gluconate. Reaction R02035 (pgl), as in step 2 of module M00008.
Step 3: 6-Phospho-D-gluconate <=> D-Ribulose 5-phosphate. Reaction R01528 or R10221. No gene is listed for this step.
Step 4: D-Ribulose 5-phosphate <=> D-Xylulose 5-phosphate (R01529, EC 5.1.3.1). Catalysed by ribulose-phosphate 3-epimerase: rpe (44548918_01817).
Step 5: From the product of step 3: D-Ribulose 5-phosphate <=> D-Ribose 5-phosphate. D-Ribose 5-phosphate <=> D-Ribulose 5-phosphate (R01056, EC 5.3.1.6). Catalysed by ribose 5-phosphate isomerase A: rpiA (44548918_02605).
Step 6: D-Ribose 5-phosphate + D-Xylulose 5-phosphate <=> Sedoheptulose 7-phosphate + D-Glyceraldehyde 3-phosphate. Sedoheptulose 7-phosphate + D-Glyceraldehyde 3-phosphate <=> D-Ribose 5-phosphate + D-Xylulose 5-phosphate (R01641, EC 2.2.1.1). Catalysed by transketolase: tkt (44548918_00152).
Step 7: Sedoheptulose 7-phosphate + D-Glyceraldehyde 3-phosphate <=> D-Erythrose 4-phosphate + D-Fructose 6-phosphate. Reaction R08575. No gene is listed for this step.
Step 8: D-Erythrose 4-phosphate + D-Xylulose 5-phosphate <=> D-Fructose 6-phosphate + D-Glyceraldehyde 3-phosphate. D-Fructose 6-phosphate + D-Glyceraldehyde 3-phosphate <=> D-Erythrose 4-phosphate + D-Xylulose 5-phosphate (R01067, EC 2.2.1.1). Catalysed by transketolase: tkt.
Step 9: D-Fructose 6-phosphate <=> alpha-D-Glucose 6-phosphate. alpha-D-Glucose 6-phosphate <=> D-Fructose 6-phosphate (R13199, EC 5.3.1.9). Catalysed by glucose-6-phosphate isomerase: pgi (44548918_01738).
Step 10: alpha-D-Glucose 6-phosphate <=> beta-D-Glucose 6-phosphate (R02739, EC 5.3.1.9). Catalysed by glucose-6-phosphate isomerase: pgi.

Reductive pentose phosphate cycle (Calvin cycle) (module M00165, partly present):
Step 1: CO2 + D-Ribulose 1,5-bisphosphate <=> 3-Phospho-D-glycerate. Reaction R00024. No gene is listed for this step.
Step 2: 3-Phospho-D-glycerate <=> 3-Phospho-D-glyceroyl phosphate. ATP + 3-Phospho-D-glycerate <=> ADP + 3-Phospho-D-glyceroyl phosphate (R01512, EC 2.7.2.3). Catalysed by phosphoglycerate kinase: pgk (44548918_00150).
Step 3: 3-Phospho-D-glyceroyl phosphate <=> D-Glyceraldehyde 3-phosphate. D-Glyceraldehyde 3-phosphate + Orthophosphate + NAD+ <=> 3-Phospho-D-glyceroyl phosphate + NADH + H+ (R01061, EC 1.2.1.12). Catalysed by glyceraldehyde 3-phosphate dehydrogenase (phosphorylating): gap (44548918_00151).
Step 4: D-Glyceraldehyde 3-phosphate <=> Glycerone phosphate (R01015, EC 5.3.1.1). Catalysed by triosephosphate isomerase (TIM): tpi (44548918_02511).
Step 5: D-Glyceraldehyde 3-phosphate + Glycerone phosphate <=> D-Fructose 1,6-bisphosphate. D-Fructose 1,6-bisphosphate <=> Glycerone phosphate + D-Glyceraldehyde 3-phosphate (R01068, EC 4.1.2.13). Catalysed by fructose-bisphosphate aldolase, class I: fda (44548918_00450).
Step 6: D-Fructose 1,6-bisphosphate <=> D-Fructose 6-phosphate. Reaction R00762. No gene is listed for this step.
Step 7: D-Fructose 6-phosphate + D-Glyceraldehyde 3-phosphate <=> D-Erythrose 4-phosphate + D-Xylulose 5-phosphate. Reaction R01067 (tkt), as in step 8 of module M00004.
Step 8: D-Erythrose 4-phosphate + Glycerone phosphate <=> Sedoheptulose 1,7-bisphosphate. Sedoheptulose 1,7-bisphosphate <=> Glycerone phosphate + D-Erythrose 4-phosphate (R01829, EC 4.1.2.13). Catalysed by fructose-bisphosphate aldolase, class I: fda.
Step 9: From the product of step 7: D-Erythrose 4-phosphate + D-Fructose 6-phosphate <=> Sedoheptulose 7-phosphate + D-Glyceraldehyde 3-phosphate. Reaction R08575. No gene is listed for this step.
Step 10: From the product of step 8: Sedoheptulose 1,7-bisphosphate <=> Sedoheptulose 7-phosphate. Reaction R01845. No gene is listed for this step.
Step 11: Sedoheptulose 7-phosphate + D-Glyceraldehyde 3-phosphate <=> D-Ribose 5-phosphate + D-Xylulose 5-phosphate. Reaction R01641 (tkt), as in step 6 of module M00004.
Step 12: D-Ribose 5-phosphate <=> D-Ribulose 5-phosphate. Reaction R01056 (rpiA), as in step 5 of module M00004.
Step 13: From the product of step 11: D-Xylulose 5-phosphate <=> D-Ribulose 5-phosphate. Reaction R01529 (rpe), as in step 4 of module M00004.
Step 14: D-Ribulose 5-phosphate <=> D-Ribulose 1,5-bisphosphate. Reaction R01523. No gene is listed for this step.

Formaldehyde assimilation, serine pathway (module M00346, partly present):
Step 1: Glycine <=> L-Serine. 5,10-Methylenetetrahydrofolate + Glycine + H2O <=> Tetrahydrofolate + L-Serine (R00945, EC 2.1.2.1). Catalysed by glycine hydroxymethyltransferase: glyA (44548918_02082).
Step 2: L-Serine <=> Hydroxypyruvate. Reaction R00588. No gene is listed for this step.
Step 3: Hydroxypyruvate <=> D-Glycerate. D-Glycerate + NAD+ <=> Hydroxypyruvate + NADH + H+ (R01388, EC 1.1.1.29). Catalysed by glycerate dehydrogenase: hprA (44548918_00530).
Step 4: D-Glycerate <=> 2-Phospho-D-glycerate. Reaction R08572. No gene is listed for this step.
Step 5: 2-Phospho-D-glycerate <=> Phosphoenolpyruvate. 2-Phospho-D-glycerate <=> Phosphoenolpyruvate + H2O (R00658, EC 4.2.1.11). Catalysed by enolase 1/2/3: eno (44548918_02249).
Step 6: Phosphoenolpyruvate <=> Oxaloacetate. Reaction R00345. No gene is listed for this step.
Step 7: Oxaloacetate <=> (S)-Malate. Reaction R00342 (mdh_1), as in step 8 of module M00982.
Step 8: (S)-Malate <=> L-Malyl-CoA. Reaction R01256. No gene is listed for this step.
Step 9: L-Malyl-CoA <=> Glyoxylate. L-Malyl-CoA <=> Acetyl-CoA + Glyoxylate (R00473, EC 4.1.3.24). Catalysed by malyl-CoA/(S)-citramalyl-CoA lyase: mcl1 (44548918_02118).
Step 10: Glyoxylate <=> Glycine. Reaction R00588. No gene is listed for this step.

Further reactions:
  Acetyl-CoA <=> Malonyl-CoA. ATP + Acetyl-CoA + HCO3- <=> ADP + Orthophosphate + Malonyl-CoA (R00742, EC 6.4.1.2). Catalysed by acetyl-CoA carboxylase, biotin carboxylase subunit: accC_1 (44548918_00439); acetyl-CoA carboxylase carboxyl transferase subunit alpha: accA (44548918_01731); acetyl-CoA carboxylase carboxyl transferase subunit beta: accD (44548918_01102); acetyl-CoA carboxylase biotin carboxyl carrier protein: accB (44548918_00440).
  3-Hydroxypropionyl-CoA <=> Propenoyl-CoA. 3-Hydroxypropionyl-CoA <=> Propenoyl-CoA + H2O (R03045, EC 4.2.1.17). Catalysed by 3-hydroxyacyl-CoA dehydrogenase / enoyl-CoA hydratase / 3-hydroxybutyryl-CoA epimerase: yfcX (44548918_01189).
  Propanoyl-CoA <=> L-erythro-3-Methylmalyl-CoA. Propanoyl-CoA + Glyoxylate <=> L-erythro-3-Methylmalyl-CoA (R00934, EC 4.1.3.24). Catalysed by malyl-CoA/(S)-citramalyl-CoA lyase: mcl1.
  (3S)-Citramalyl-CoA <=> Acetyl-CoA + Pyruvate (R00237, EC 4.1.3.25). Catalysed by malyl-CoA/(S)-citramalyl-CoA lyase: mcl1.
  Crotonoyl-CoA <=> (S)-3-Hydroxybutanoyl-CoA. (S)-3-Hydroxybutanoyl-CoA <=> Crotonoyl-CoA + H2O (R03026, EC 4.2.1.17). Catalysed by 3-hydroxyacyl-CoA dehydrogenase / enoyl-CoA hydratase / 3-hydroxybutyryl-CoA epimerase: yfcX.
  (S)-3-Hydroxybutanoyl-CoA <=> Acetoacetyl-CoA. (S)-3-Hydroxybutanoyl-CoA + NAD+ <=> Acetoacetyl-CoA + NADH + H+ (R01975, EC 1.1.1.35). Catalysed by 3-hydroxyacyl-CoA dehydrogenase / enoyl-CoA hydratase / 3-hydroxybutyryl-CoA epimerase: yfcX; 3-hydroxyacyl-CoA dehydrogenase: fadB (44548918_01115).
  Acetoacetyl-CoA <=> Acetyl-CoA. 2 Acetyl-CoA <=> CoA + Acetoacetyl-CoA (R00238, EC 2.3.1.16, 2.3.1.9). Catalysed by acetyl-CoA C-acetyltransferase: pcaF (44548918_01188), fadI (44548918_01966), paaJ (44548918_02053); acetyl-CoA acyltransferase: fadA (44548918_01116).
  4-Hydroxy-2-oxopentanoate <=> Pyruvate + Acetaldehyde. Acetaldehyde + Pyruvate <=> 4-Hydroxy-2-oxopentanoate (R00750, EC 4.1.3.39). Catalysed by 4-hydroxy 2-oxovalerate aldolase: bphI (44548918_00735).
  Acetoacetyl-CoA <=> (R)-3-Hydroxybutanoyl-CoA. (R)-3-Hydroxybutanoyl-CoA + NADP+ <=> Acetoacetyl-CoA + NADPH + H+ (R01977, EC 1.1.1.36). Catalysed by acetoacetyl-CoA reductase: fabG_7 (44548918_02423), fabG_8 (44548918_02424).
  Oxaloacetate + Acetyl-CoA <=> Citrate. Citrate + CoA <=> Acetyl-CoA + H2O + Oxaloacetate (R00351, EC 2.3.3.1, 2.3.3.5). Catalysed by citrate synthase: gltA (44548918_01043); 2-methylcitrate synthase: prpC.
  Isocitrate <=> Oxalosuccinate. Isocitrate + NADP+ <=> Oxalosuccinate + NADPH + H+ (R01899, EC 1.1.1.42). Catalysed by isocitrate dehydrogenase: icd.
  Oxalosuccinate <=> 2-Oxoglutarate. Oxalosuccinate <=> 2-Oxoglutarate + CO2 (R00268, EC 1.1.1.42). Catalysed by isocitrate dehydrogenase: icd.
  2-Oxoglutarate <=> L-Glutamate. L-Glutamate + NADP+ + H2O <=> 2-Oxoglutarate + Ammonia + NADPH + H+ (R00248, EC 1.4.1.4). Catalysed by glutamate dehydrogenase (NADP+): rocG (44548918_00653).
  5-Oxopentanoate <=> Glutarate. 5-Oxopentanoate + NAD+ + H2O <=> Glutarate + NADH + H+ (R02401, EC 1.2.1.20). Catalysed by succinate-semialdehyde dehydrogenase / glutarate-semialdehyde dehydrogenase: sad (44548918_01205).
  Glutaryl-CoA <=> Crotonoyl-CoA. Glutaryl-CoA + Electron-transferring flavoprotein <=> Crotonoyl-CoA + Reduced electron-transferring flavoprotein + CO2 (R02488, EC 1.3.8.6). Catalysed by glutaryl-CoA dehydrogenase: 44548918_02380.
  D-Lysine <=> 6-Amino-2-oxohexanoate (R13034). Catalysed by D-lysine oxidase: thiO_1 (44548918_01580).
  L-2-Aminoadipate 6-semialdehyde <=> L-2-Aminoadipate (R13037). Catalysed by L-aminoadipate-semialdehyde dehydrogenase: gabD (44548918_01114).
  Phenylacetic acid <=> Phenylacetyl-CoA. ATP + Phenylacetic acid + CoA <=> AMP + Diphosphate + Phenylacetyl-CoA (R02539, EC 6.2.1.30). Catalysed by phenylacetate-CoA ligase: paaK (44548918_01823).
  5-Carboxy-2-pentenoyl-CoA <=> (3S)-3-Hydroxyadipyl-CoA. 5-Carboxy-2-pentenoyl-CoA + H2O <=> (3S)-3-Hydroxyadipyl-CoA (R06942, EC 4.2.1.17). Catalysed by 3-hydroxyacyl-CoA dehydrogenase / enoyl-CoA hydratase / 3-hydroxybutyryl-CoA epimerase: yfcX.
  (3S)-3-Hydroxyadipyl-CoA <=> 3-Oxoadipyl-CoA. (3S)-3-Hydroxyadipyl-CoA + NAD+ <=> 3-Oxoadipyl-CoA + NADH + H+ (R06941, EC 1.1.1.35). Catalysed by 3-hydroxyacyl-CoA dehydrogenase / enoyl-CoA hydratase / 3-hydroxybutyryl-CoA epimerase: yfcX.
  3-Oxoadipyl-CoA <=> Succinyl-CoA. Succinyl-CoA + Acetyl-CoA <=> CoA + 3-Oxoadipyl-CoA (R00829, EC 2.3.1.16). Catalysed by acetyl-CoA acyltransferase: fadA.
  Acetate <=> Acetyl-CoA. ATP + Acetate + CoA <=> AMP + Diphosphate + Acetyl-CoA (R00235, EC 6.2.1.1). Catalysed by acetyl-CoA synthetase: acs (44548918_00132).
  10-Formyltetrahydrofolate <=> 5,10-Methenyltetrahydrofolate. 5,10-Methenyltetrahydrofolate + H2O <=> 10-Formyltetrahydrofolate + H+ (R01655, EC 3.5.4.9). Catalysed by methylenetetrahydrofolate dehydrogenase (NADP+) / methenyltetrahydrofolate cyclohydrolase: folD (44548918_01005).
  5,10-Methenyltetrahydrofolate <=> 5,10-Methylenetetrahydrofolate. 5,10-Methylenetetrahydrofolate + NADP+ <=> 5,10-Methenyltetrahydrofolate + NADPH (R01220, EC 1.5.1.5). Catalysed by methylenetetrahydrofolate dehydrogenase (NADP+) / methenyltetrahydrofolate cyclohydrolase: folD.
  (2R)-3-Sulfolactate <=> 3-Sulfopyruvate. (2R)-3-Sulfolactate + NAD+ <=> 3-Sulfopyruvate + NADH + H+ (R07136, EC 1.1.1.37). Catalysed by malate dehydrogenase: mdh_1.
  L-Aspartate <=> 4-Phospho-L-aspartate. ATP + L-Aspartate <=> ADP + 4-Phospho-L-aspartate (R00480, EC 2.7.2.4). Catalysed by aspartate kinase: lysAC_2 (44548918_00756); bifunctional diaminopimelate decarboxylase / aspartate kinase: lysAC_1 (44548918_00744).
  4-Phospho-L-aspartate <=> L-Aspartate 4-semialdehyde. L-Aspartate 4-semialdehyde + Orthophosphate + NADP+ <=> 4-Phospho-L-aspartate + NADPH + H+ (R02291, EC 1.2.1.11). Catalysed by aspartate-semialdehyde dehydrogenase: asd (44548918_00616).
  5-Carboxymethyl-2-hydroxymuconate <=> 5-Carboxy-2-oxohept-3-enedioate (R04379, EC 5.3.3.10). Catalysed by 5-carboxymethyl-2-hydroxymuconate isomerase: 44548918_00943.
  3-Oxopropanoate <=> Acetyl-CoA. 3-Oxopropanoate + CoA + NAD+ <=> Acetyl-CoA + CO2 + NADH + H+ (R00705, EC 1.2.1.18, 1.2.1.27). Catalysed by malonate-semialdehyde dehydrogenase (acetylating) / methylmalonate-semialdehyde dehydrogenase: mmsA (44548918_00134).
